One subsystem of KBase model GCF_000008165.1, a genome-scale metabolic model of Bacillus anthracis str. Sterne: 22 reactions and 17 genes.
The model file names no subsystems; reactions are grouped by the subsystem or pathway that their identifiers have in BiGG, VMH, KEGG or MetaCyc, so a group may be only a fragment of its pathway.

- NAD + 2-methyl-3-hydroxy-butyryl-CoA ⇌ NADH + H+ + 2-Methylacetoacetyl-CoA in the cytosol. (2S,3S)-3-hydroxy-2-methylbutanoyl-CoA:NAD+ oxidoreductase (EC 1.1.1.178, 1.1.1.35), encoded by BAS4877.
- Acetyl-CoA + Propionyl-CoA ⇌ CoA + 2-Methylacetoacetyl-CoA in the cytosol. acetyl-CoA:propanoyl-CoA 2-C-acetyltransferase (EC 2.3.1.16, 2.3.1.9), encoded by BAS5193 or (BAS3932 and BAS3418 and BAS4876).
- Dihydrolipoamide + Isobutyryl-CoA ⇌ CoA + S-(2-Methylpropionyl)-dihydrolipoamide in the cytosol. 2-methylpropanoyl-CoA:enzyme N6-(dihydrolipoyl)lysine S-(2-methylpropanoyl)transferase (EC 2.3.1.168), encoded by BAS4065.
- Lipoamide + 2-Methyl-1-hydroxypropyl-TPP ⇌ TPP + S-(2-Methylpropionyl)-dihydrolipoamide in the cytosol. rxn07431 (EC 1.2.4.4), encoded by BAS4067 and BAS4066.
- TPP + H+ + 3MOP → CO2 + 2-Methyl-1-hydroxybutyl-TPP in the cytosol. rxn07434 (EC 1.2.4.4), encoded by BAS4067 and BAS4066.
- Lipoamide + 2-Methyl-1-hydroxybutyl-TPP ⇌ TPP + S-(2-Methylbutanoyl)-dihydrolipoamide-E in the cytosol. rxn07435 (EC 1.2.4.4), encoded by BAS4067 and BAS4066.
- Lipoamide + 3-Methyl-1-hydroxybutyl-TPP ⇌ TPP + S-(3-Methylbutanoyl)-dihydrolipoamide-E in the cytosol. rxn07433 (EC 1.2.4.4), encoded by BAS4067 and BAS4066.
- TPP + H+ + 3-Methyl-2-oxobutanoate → CO2 + 2-Methyl-1-hydroxypropyl-TPP in the cytosol. rxn07430 (EC 1.2.4.4), encoded by BAS4067 and BAS4066.
- TPP + H+ + 4MOP ⇌ CO2 + 3-Methyl-1-hydroxybutyl-TPP in the cytosol. rxn07432 (EC 1.2.4.4), encoded by BAS4067 and BAS4066.
- Dihydrolipoamide + Isovaleryl-CoA ⇌ CoA + S-(3-Methylbutanoyl)-dihydrolipoamide-E in the cytosol. 3-methylbutanoyl-CoA:enzyme N6-(dihydrolipoyl)lysine S-(3-methylbutanoyl)transferase (EC 2.3.1.168), encoded by BAS4065.
- Dihydrolipoamide + 2-Methylbutyryl-CoA ⇌ CoA + S-(2-Methylbutanoyl)-dihydrolipoamide-E in the cytosol. (S)-2-methylbutanoyl-CoA:enzyme N6-(dihydrolipoyl)lysine S-(2-methylbutanoyl)transferase (EC 2.3.1.168), encoded by BAS4065.
- HMG-CoA ⇌ H2O + 3-Methylglutaconyl-CoA in the cytosol. (S)-3-Hydroxy-3-methylglutaryl-CoA hydro-lyase (trans-3-methylglutaconyl-CoA-forming) (EC 4.2.1.18), encoded by BAS2374.
- ATP + H2CO3 + Dimethylacryloyl-CoA ⇌ ADP + Phosphate + H+ + 3-Methylglutaconyl-CoA in the cytosol. 3-Methylcrotonoyl-CoA:carbon-dioxide ligase (ADP-forming) (EC 6.4.1.4), encoded by BAS2370 and BAS2375.
- 2-Oxoglutarate + L-Isoleucine ⇌ L-Glutamate + 3MOP in the cytosol. L-Isoleucine:2-oxoglutarate aminotransferase (EC 2.6.1.42), encoded by BAS1713 and BAS1307.
- 2-Oxoglutarate + L-Valine ⇌ L-Glutamate + 3-Methyl-2-oxobutanoate in the cytosol. L-Valine:2-oxoglutarate aminotransferase (EC 2.6.1.42, 2.6.1.6), encoded by BAS1713 and BAS1307.
- 2-Oxoglutarate + L-Leucine ⇌ L-Glutamate + 4MOP in the cytosol. L-Leucine:2-oxoglutarate aminotransferase (EC 2.6.1.42, 2.6.1.6, 2.6.1.67), encoded by BAS1713 and BAS1307.
- H2O + NAD + L-Leucine ⇌ NADH + NH3 + H+ + 4MOP in the cytosol. L-leucine:NAD+ oxidoreductase(deaminating) (EC 1.4.1.9), encoded by BAS4070.
- H2O + NAD + L-Valine ⇌ NADH + NH3 + H+ + 3-Methyl-2-oxobutanoate in the cytosol. L-Valine:NAD+ oxidoreductase(deaminating) (EC 1.4.1.-, 1.4.1.23, 1.4.1.9), encoded by BAS4070.
- H2O + Methacrylyl-CoA ⇌ (S)-3-Hydroxyisobutyryl-CoA in the cytosol. (S)-3-Hydroxyisobutyryl-CoA hydro-lyase (EC 4.2.1.17), encoded by BAS4420.
- H2O + (S)-3-Hydroxyisobutyryl-CoA → CoA + H+ + 3-Hydroxyisobutyrate in the cytosol. (S)-3-Hydroxyisobutyryl-CoA hydrolase (EC 3.1.2.4), encoded by BAS2195.
- 2-methyl-3-hydroxy-butyryl-CoA ⇌ H2O + Tiglyl-CoA in the cytosol. (2S,3S)-3-Hydroxy-2-methylbutanoyl-CoA hydro-liase (EC 4.2.1.17), encoded by BAS4420 or BAS4877.
- FADH2 + Dimethylacryloyl-CoA → FAD + H+ + Isovaleryl-CoA in the cytosol. 3-Methylbutanoyl-CoA:(acceptor) 2,3-oxidoreductase (EC 1.3.8.4, 1.3.99.10, 1.3.99.3), encoded by BAS2369.

Subsystem: Valine, leucine and isoleucine degradation